Amino Acid Metabolism in Limosilactobacillus reuteri
Subsystem of Lreu_lpuph (Lactobacillus_reuteri_MM41A_GEM), a genome-scale metabolic model of Limosilactobacillus reuteri. It holds 15 reactions and 13 genes.
The model file names no subsystems; reactions are grouped by the subsystem or pathway that their identifiers have in BiGG, VMH, KEGG or MetaCyc, so a group may be only a fragment of its pathway.

- 3-Methyl-2-oxobutanoate + H+ + NADH <-> 2 hydroxy 3 methyl butanoate + NAD+ in the cytosol. 2 hydroxy 3 methylbutanoate dehydrogenase, encoded by ECQ_RS0109205.
- (S)-3-Methyl-2-oxopentanoate + H+ + NADH <-> 2 hydroxy 3 methyl pentanoate + NAD+ in the cytosol. 2 hydroxy 3 methylpentanoate dehydrogenase, encoded by ECQ_RS0109205.
- 4-Methyl-2-oxopentanoate + H+ + NADH <-> L 2 hydroxyisocaproate + NAD+ in the cytosol. L 2 hydroxyisocaproate dehydrogenase, encoded by (ECQ_RS0109205 or (ECQ_RS0110365 or lp_2349_missing or lp_0350_missing)) or (ECQ_RS0109440 or ECQ_RS0101950 or ECQ_RS0110365).
- 2-Oxoglutarate [cytosol] + H+ [cytosol] + N6 Acetyl LL 2 6 diaminoheptanedioate [cytosol] <-> N Acetyl L 2 amino 6 oxopimelate [default] + L-Glutamate [cytosol]. acetyldiaminopimelate transaminase, encoded by ECQ_RS0104745.
- 4-Hydroxy-L-glutamate + 2-Oxoglutarate <-> D-4-Hydroxy-2-oxoglutarate + L-Glutamate in the cytosol. aspartate transaminase, encoded by ECQ_RS0106095.
- 2-Oxoglutarate + L-Cysteine <-> L-Glutamate + Mercaptopyruvate in the cytosol. aspartate transaminase, encoded by ECQ_RS0106095.
- N2-Acetyl-L-ornithine + L-Glutamate <-> N-Acetyl-L-glutamate + L Ornithine in the cytosol. ornithine transacetylase (EC 2.3.1.35), encoded by ECQ_RS0110340 or LAR_RS09025_missing.
- 2-Methylbutanoyl-CoA + Phosphate -> 2 methylbutanoyl p + CoA in the cytosol. 2 oxobutanoyl coa phosphotransacetylation, encoded by ECQ_RS0107785.
- 2 methylbutanoyl p + ADP -> 2 methyl butanoic acid + ATP in the cytosol. 2 methylbutanoyl p acyl kinase, encoded by LLMG_RS11480_missing or ECQ_RS0100930.
- 2 methyl butanoic acid [cytosol] + H+ [cytosol] <-> 2 methyl butanoic acid [extracellular space] + H+ [extracellular space]. 2 methylbutanoic acid transport H symport, no gene assigned.
- Isovaleryl-CoA + Phosphate -> CoA + Isovaleryl phosphate in the cytosol. Isovaleryl coa phosphotransacetylation, encoded by ECQ_RS0107785.
- ADP + Isovaleryl phosphate -> 3 methylbutanoic acid + ATP in the cytosol. Isovaleryl p acyl kinase, encoded by LLMG_RS11480_missing or ECQ_RS0100930.
- Isobutyryl-CoA + Phosphate -> CoA + Isobutyryl phosphate in the cytosol. Isobutyryl phosphotransacetylase, encoded by ECQ_RS0107785.
- ADP + Isobutyryl phosphate -> 2 methylpropanoic acid + ATP in the cytosol. Isobutyryl p acyl kinase, encoded by LLMG_RS11480_missing or ECQ_RS0100930.
- 2 methylpropanoic acid [cytosol] + H+ [cytosol] <-> 2 methylpropanoic acid [extracellular space] + H+ [extracellular space]. 2 methylpropanoic acid transport H symport, no gene assigned.